One subsystem of NT5052 (franciscozorrilla/melanie_screen_GEMs), a genome-scale metabolic model of an organism or community that the file does not name: 9 reactions and 8 genes.
The model file names no subsystems; reactions are grouped by the subsystem or pathway that their identifiers have in BiGG, VMH, KEGG or MetaCyc, so a group may be only a fragment of its pathway.

reaction | equation | compartment | EC | gene rule | PMID
Agmatine deaminase | Agmatine + H2O => H+ + Ammonium + N-Carbamoylputrescine | cytosol | 3.5.3.12 | NZ_JADNLF010000003_1_52 | -
N-carbamoylputrescine amidohydrolase | 2 H+ + 2 H2O + N-Carbamoylputrescine => Bicarbonate + Ammonium + Putrescine | cytosol | - | NZ_JADNLF010000003_1_53 | -
Allantoinase | Allantoin + H2O => Allantoate + H+ | cytosol | 3.5.2.5 | NZ_JADNLF010000004_1_194 | -
GLYCL 2 | CO2 + 5,10-Methylenetetrahydrofolate + NADH + Ammonium => Glycine + NAD+ + 5,6,7,8-Tetrahydrofolate | cytosol | 2.1.2.10 | NZ_JADNLF010000006_1_140 | -
NADH:flavorubredoxin oxidoreductase | H+ + NADH + 2 Nitric oxide => H2O + Nitrous oxide + NAD+ | cytosol | 1.7.1.14 | NZ_JADNLF010000007_1_157 | -
Nitrous oxide reductase (nadh) | H+ + Nitrous oxide + NADH => H2O + NAD+ + Nitrogen | cytosol | 1.7.99.6 | - | -
Nitrogenase | 16 ATP + 16 H2O + 4 Ferredoxin (reduced form 4:2) + Nitrogen => 16 ADP + 6 H+ + H2 + 2 Ammonium + 16 Phosphate + 4 Ferredoxin (oxidized form 4:2) | cytosol | - | NZ_JADNLF010000007_1_65 | -
Nitric oxide reductase (rubredoxin) | 2 H+ + 2 Nitric oxide + 2 Rubredoxin reduced => H2O + Nitrous oxide + 2 Rubredoxin oxidized | cytosol | - | (NZ_JADNLF010000001_1_394 and NZ_JADNLF010000007_1_157) or (NZ_JADNLF010000004_1_171 and NZ_JADNLF010000007_1_157) | -
Ureidoglycolate hydrolase | 2 H+ + H2O + (-)-Ureidoglycolate => CO2 + Glyoxylate + 2 Ammonium | cytosol | 3.5.3.19 | - | -

Genes: NZ_JADNLF010000003_1_52, NZ_JADNLF010000004_1_194, NZ_JADNLF010000003_1_53, NZ_JADNLF010000006_1_140, NZ_JADNLF010000007_1_157, NZ_JADNLF010000007_1_65, NZ_JADNLF010000001_1_394, NZ_JADNLF010000004_1_171

Subsystem: Nitrogen metabolism